Pathway: Pyrimidine metabolism - Bacillus subtilis subsp. subtilis 6051-HGW
KEGG pathway bsh00240
Organism: Bacillus subtilis subsp. subtilis 6051-HGW (Prokaryotes > Bacteria > Bacilli > Bacillus)
The steps and any description are KEGG's general ones. This genome's genes are matched to them by orthology.
Class: Metabolism > Nucleotide metabolism

## Pyrimidine deoxyribonucleotide biosynthesis, UDP => dTTP (module M00938, complete in this genome)
Step 1: UDP => dUDP. dUDP + Thioredoxin disulfide + H2O <=> Thioredoxin + UDP (R02018, EC 1.17.4.1). Catalysed by ribonucleoside-diphosphate reductase alpha chain: nrdE (BSU6051_17380); ribonucleoside-diphosphate reductase beta chain: nrdF (BSU6051_17390).
Step 2: dUDP <=> dUTP. ATP + dUDP <=> ADP + dUTP (R02331, EC 2.7.4.6). Catalysed by nucleoside-diphosphate kinase: ndk (BSU6051_22730).
Step 3: dUTP => dUMP. dUTP + H2O <=> dUMP + Diphosphate (R02100, EC 3.6.1.23). Catalysed by dUTP diphosphatase: yncF (BSU6051_17660), yosS (BSU6051_20020).
Step 4: dUMP => dTMP. dUMP + 5,10-Methylenetetrahydrofolate <=> Dihydrofolate + dTMP (R02101, EC 2.1.1.45). Catalysed by thymidylate synthase: thyA (BSU6051_17680), thyB (BSU6051_21820).
Step 5: dTMP => dTDP. ATP + dTMP <=> ADP + dTDP (R02094, EC 2.7.4.9). Catalysed by dTMP kinase: tmk (BSU6051_00280).
Step 6: dTDP <=> dTTP. ATP + dTDP <=> ADP + dTTP (R02093, EC 2.7.4.6). Catalysed by nucleoside-diphosphate kinase: ndk.

## Pyrimidine ribonucleotide biosynthesis, UMP => UDP/UTP,CDP/CTP (module M00052, complete in this genome)
Step 1: UMP <=> UDP. ATP + UMP <=> ADP + UDP (R00158, EC 2.7.4.22). Catalysed by uridylate kinase: pyrH (BSU6051_16510).
Step 2: UDP <=> UTP. ATP + UDP <=> ADP + UTP (R00156, EC 2.7.4.6). Catalysed by nucleoside-diphosphate kinase: ndk.
Step 3: UTP => CTP. ATP + UTP + Ammonia <=> ADP + Orthophosphate + CTP (R00571, EC 6.3.4.2). Catalysed by CTP synthase: pyrG (BSU6051_37150). Alternatively: ATP + UTP + L-Glutamine + H2O <=> ADP + Orthophosphate + CTP + L-Glutamate (R00573, EC 6.3.4.2). Catalysed by CTP synthase: pyrG.
Step 4: CTP <=> CDP. ATP + CDP <=> ADP + CTP (R00570, EC 2.7.4.6). Catalysed by nucleoside-diphosphate kinase: ndk.

## Deoxyribonucleotide biosynthesis, ADP/GDP/CDP/UDP => dATP/dGTP/dCTP/dUTP (module M00053, complete in this genome)
Step 1: ADP => dADP. dADP + Thioredoxin disulfide + H2O <=> Thioredoxin + ADP (R02017, EC 1.17.4.1). Catalysed by ribonucleoside-diphosphate reductase alpha chain: nrdE; ribonucleoside-diphosphate reductase beta chain: nrdF.
Step 2: dADP => dATP. ATP + dADP <=> ADP + dATP (R01137, EC 2.7.4.6). Catalysed by nucleoside-diphosphate kinase: ndk.
Step 3: New starting compound: GDP => dGDP. dGDP + Thioredoxin disulfide + H2O <=> GDP + Thioredoxin (R02019, EC 1.17.4.1). Catalysed by ribonucleoside-diphosphate reductase alpha chain: nrdE; ribonucleoside-diphosphate reductase beta chain: nrdF.
Step 4: dGDP => dGTP. ATP + dGDP <=> ADP + dGTP (R01857, EC 2.7.4.6). Catalysed by nucleoside-diphosphate kinase: ndk.
Step 5: New starting compound: CDP => dCDP. dCDP + Thioredoxin disulfide + H2O <=> Thioredoxin + CDP (R02024, EC 1.17.4.1). Catalysed by ribonucleoside-diphosphate reductase alpha chain: nrdE; ribonucleoside-diphosphate reductase beta chain: nrdF.
Step 6: dCDP <=> dCTP. ATP + dCDP <=> ADP + dCTP (R02326, EC 2.7.4.6). Catalysed by nucleoside-diphosphate kinase: ndk.
Step 7: New starting compound: UDP => dUDP. Reaction R02018 (nrdE, nrdF), as in step 1 of module M00938.
Step 8: dUDP <=> dUTP. Reaction R02331 (ndk), as in step 2 of module M00938.

## De novo pyrimidine biosynthesis, glutamine (+ PRPP) => UMP (module M00051, partly present)
Step 1: L-Glutamine => Carbamoyl phosphate. 2 ATP + L-Glutamine + HCO3- + H2O <=> 2 ADP + Orthophosphate + L-Glutamate + Carbamoyl phosphate (R00575, EC 6.3.5.5). Catalysed by carbamoyl-phosphate synthase large subunit: carB (BSU6051_11240), pyrAB (BSU6051_15520); carbamoyl-phosphate synthase small subunit: carA (BSU6051_11230), pyrAA (BSU6051_15510).
Step 2: Carbamoyl phosphate => N-Carbamoyl-L-aspartate. Carbamoyl phosphate + L-Aspartate <=> Orthophosphate + N-Carbamoyl-L-aspartate (R01397, EC 2.1.3.2). Catalysed by aspartate carbamoyltransferase catalytic subunit: pyrB (BSU6051_15490).
Step 3: N-Carbamoyl-L-aspartate <=> (S)-Dihydroorotate. (S)-Dihydroorotate + H2O <=> N-Carbamoyl-L-aspartate (R01993, EC 3.5.2.3). Catalysed by dihydroorotase: pyrC (BSU6051_15500).
Step 4: (S)-Dihydroorotate <=> Orotate. (S)-Dihydroorotate + NAD+ <=> Orotate + H+ + NADH (R01869, EC 1.3.1.14). Catalysed by dihydroorotate dehydrogenase electron transfer subunit: pyrK (BSU6051_15530); dihydroorotate dehydrogenase (NAD+) catalytic subunit: pyrD (BSU6051_15540).
Step 5: Orotate + 5-Phospho-alpha-D-ribose 1-diphosphate <=> Orotidine 5'-phosphate. Orotidine 5'-phosphate + Diphosphate <=> Orotate + 5-Phospho-alpha-D-ribose 1-diphosphate (R01870, EC 2.4.2.10). Catalysed by orotate phosphoribosyltransferase: pyrE (BSU6051_15560).
Step 6: Orotidine 5'-phosphate => UMP. Orotidine 5'-phosphate <=> UMP + CO2 (R00965, EC 4.1.1.23). Catalysed by orotidine-5'-phosphate decarboxylase: pyrF (BSU6051_15550).

## Further reactions
Uracil => UMP. UMP + Diphosphate <=> Uracil + 5-Phospho-alpha-D-ribose 1-diphosphate (R00966, EC 2.4.2.9). Catalysed by uracil phosphoribosyltransferase: upp (BSU6051_36890); pyrimidine operon attenuation protein / uracil phosphoribosyltransferase: pyrR (BSU6051_15470).
UMP => Uridine. UMP + H2O <=> Uridine + Orthophosphate (R00963, EC 3.1.3.5). Catalysed by 2',3'-cyclic-nucleotide 2'-phosphodiesterase / 3'-nucleotidase / 5'-nucleotidase: yfkN (BSU6051_07840).
Uridine => UMP. ATP + Uridine <=> ADP + UMP (R00964, EC 2.7.1.48). Catalysed by uridine kinase: udk (BSU6051_27330).
Uridine => UMP. UTP + Uridine <=> UDP + UMP (R00967). Catalysed by uridine kinase: udk.
Uridine => UMP. GTP + Uridine <=> GDP + UMP (R00968, EC 2.7.1.48). Catalysed by uridine kinase: udk.
Uridine => UMP. ITP + Uridine <=> IDP + UMP (R00970). Catalysed by uridine kinase: udk.
Uridine <=> Uracil. Uridine + Orthophosphate <=> Uracil + alpha-D-Ribose 1-phosphate (R01876, EC 2.4.2.2). Catalysed by pyrimidine-nucleoside phosphorylase: pdp (BSU6051_39400).
Uridine => UMP. dGTP + Uridine <=> dGDP + UMP (R01880). Catalysed by uridine kinase: udk.
Uridine => UMP. dTTP + Uridine <=> dTDP + UMP (R02097). Catalysed by uridine kinase: udk.
Uridine => UMP. dCTP + Uridine <=> dCDP + UMP (R02327). Catalysed by uridine kinase: udk.
Uridine => UMP. dUTP + Uridine <=> dUDP + UMP (R02332). Catalysed by uridine kinase: udk.
dUMP => dUDP. ATP + dUMP <=> ADP + dUDP (R02098, EC 2.7.4.9). Catalysed by dTMP kinase: tmk.
dUMP => Deoxyuridine. dUMP + H2O <=> Deoxyuridine + Orthophosphate (R02102, EC 3.1.3.5). Catalysed by 2',3'-cyclic-nucleotide 2'-phosphodiesterase / 3'-nucleotidase / 5'-nucleotidase: yfkN.
Deoxyuridine => dUMP. ATP + Deoxyuridine <=> ADP + dUMP (R02099, EC 2.7.1.21). Catalysed by thymidine kinase: tdk (BSU6051_37060).
Deoxyuridine <=> Uracil. Deoxyuridine + Orthophosphate <=> Uracil + 2-Deoxy-D-ribose 1-phosphate (R02484, EC 2.4.2.2). Catalysed by pyrimidine-nucleoside phosphorylase: pdp.
dTMP => Thymidine. dTMP + H2O <=> Thymidine + Orthophosphate (R01569, EC 3.1.3.5). Catalysed by 2',3'-cyclic-nucleotide 2'-phosphodiesterase / 3'-nucleotidase / 5'-nucleotidase: yfkN.
Thymidine => dTMP. ATP + Thymidine <=> ADP + dTMP (R01567, EC 2.7.1.21). Catalysed by thymidine kinase: tdk.
Thymidine <=> Thymine + 2-Deoxy-D-ribose 1-phosphate. Thymidine + Orthophosphate <=> Thymine + 2-Deoxy-D-ribose 1-phosphate (R01570, EC 2.4.2.2). Catalysed by pyrimidine-nucleoside phosphorylase: pdp.
dTTP => dTMP. dTTP + H2O <=> dTMP + Diphosphate (R11323, EC 3.6.1.-). Catalysed by nucleoside triphosphate pyrophosphatase: maf (BSU6051_28050).
UTP => UMP. UTP + H2O <=> UMP + Diphosphate (R00662, EC 3.6.1.-). Catalysed by nucleoside triphosphate pyrophosphatase: maf.
CTP => CMP. CTP + H2O <=> CMP + Diphosphate (R00515, EC 3.6.1.-). Catalysed by nucleoside triphosphate pyrophosphatase: maf.
Cytosine <=> Cytidine. Cytidine + Orthophosphate <=> Cytosine + alpha-D-Ribose 1-phosphate (R02296, EC 2.4.2.2). Catalysed by pyrimidine-nucleoside phosphorylase: pdp.
Cytidine => CMP. ATP + Cytidine <=> ADP + CMP (R00513, EC 2.7.1.48). Catalysed by uridine kinase: udk.
CMP => Cytidine. CMP + H2O <=> Cytidine + Orthophosphate (R00511, EC 3.1.3.5). Catalysed by 2',3'-cyclic-nucleotide 2'-phosphodiesterase / 3'-nucleotidase / 5'-nucleotidase: yfkN.
Cytidine => CMP. UTP + Cytidine <=> UDP + CMP (R00516). Catalysed by uridine kinase: udk.
CMP <=> CDP. ATP + CMP <=> ADP + CDP (R00512, EC 2.7.4.25). Catalysed by CMP/dCMP kinase: cmk (BSU6051_22890).
dCMP => dUMP. dCMP + H2O <=> dUMP + Ammonia (R01663, EC 3.5.4.12). Catalysed by dCMP deaminase: comEB (BSU6051_25580).
dCMP => Deoxycytidine. dCMP + H2O <=> Deoxycytidine + Orthophosphate (R01664, EC 3.1.3.5). Catalysed by 2',3'-cyclic-nucleotide 2'-phosphodiesterase / 3'-nucleotidase / 5'-nucleotidase: yfkN.
Deoxycytidine => dCMP. ATP + Deoxycytidine <=> ADP + dCMP (R01666, EC 2.7.1.74). Catalysed by deoxyadenosine/deoxycytidine kinase: dck (BSU6051_00140).
dCMP <=> dCDP. ATP + dCMP <=> ADP + dCDP (R01665, EC 2.7.4.25). Catalysed by CMP/dCMP kinase: cmk.
2'-Deoxy-5-hydroxymethylcytidine-5'-diphosphate => 2'-Deoxy-5-hydroxymethylcytidine-5'-triphosphate. 2'-Deoxy-5-hydroxymethylcytidine-5'-diphosphate + ATP <=> 2'-Deoxy-5-hydroxymethylcytidine-5'-triphosphate + ADP (R00139, EC 2.7.4.6). Catalysed by nucleoside-diphosphate kinase: ndk.
Deoxycytidine => Deoxyuridine. Deoxycytidine + H2O <=> Deoxyuridine + Ammonia (R02485, EC 3.5.4.5). Catalysed by cytidine deaminase: cdd (BSU6051_25300).
Cytidine => CMP. GTP + Cytidine <=> GDP + CMP (R00517, EC 2.7.1.48). Catalysed by uridine kinase: udk.
Cytidine => CMP. dATP + Cytidine <=> dADP + CMP (R01548). Catalysed by uridine kinase: udk.
Cytidine => Uridine. Cytidine + H2O <=> Uridine + Ammonia (R01878, EC 3.5.4.5). Catalysed by cytidine deaminase: cdd.
Cytidine => CMP. dGTP + Cytidine <=> dGDP + CMP (R02091). Catalysed by uridine kinase: udk.
Cytidine => CMP. dCTP + Cytidine <=> dCDP + CMP (R02371). Catalysed by uridine kinase: udk.
Cytidine => CMP. dUTP + Cytidine <=> dUDP + CMP (R02372). Catalysed by uridine kinase: udk.
2',3'-Cyclic UMP => 3'-UMP. 2',3'-Cyclic UMP + H2O <=> 3'-UMP (R03538, EC 3.1.4.16). Catalysed by 2',3'-cyclic-nucleotide 2'-phosphodiesterase / 3'-nucleotidase / 5'-nucleotidase: yfkN; 2',3'-cyclic-nucleotide 2'-phosphodiesterase: ymdB (BSU6051_16970).
3'-UMP => Uridine. 3'-UMP + H2O <=> Uridine + Orthophosphate (R01877, EC 3.1.3.6). Catalysed by 2',3'-cyclic-nucleotide 2'-phosphodiesterase / 3'-nucleotidase / 5'-nucleotidase: yfkN.
2',3'-Cyclic CMP => 3'-CMP. 2',3'-Cyclic CMP + H2O <=> 3'-CMP (R03929, EC 3.1.4.16). Catalysed by 2',3'-cyclic-nucleotide 2'-phosphodiesterase / 3'-nucleotidase / 5'-nucleotidase: yfkN; 2',3'-cyclic-nucleotide 2'-phosphodiesterase: ymdB.
3'-CMP => Cytidine. 3'-CMP + H2O <=> Cytidine + Orthophosphate (R02370, EC 3.1.3.6). Catalysed by 2',3'-cyclic-nucleotide 2'-phosphodiesterase / 3'-nucleotidase / 5'-nucleotidase: yfkN.

## Modules complete in this genome
Pyrimidine ribonucleotide biosynthesis, UMP => UDP/UTP,CDP/CTP (M00052)
Deoxyribonucleotide biosynthesis, ADP/GDP/CDP/UDP => dATP/dGTP/dCTP/dUTP (M00053)
Pyrimidine deoxyribonucleotide biosynthesis, UDP => dTTP (M00938)
